One subsystem of SRR9222117.asm1 (Gibbons-Lab/2021_microbiome_course_data), a genome-scale metabolic model of an organism or community that the file does not name: 6 reactions and 6 genes.
The model file names no subsystems; reactions are grouped by the subsystem or pathway that their identifiers have in BiGG, VMH, KEGG or MetaCyc, so a group may be only a fragment of its pathway.

- Choline + NADP+ → Betaine aldehyde + H+ + NADPH in the cytosol. CHOLD3, encoded by k141_115_33 or k141_156_40.
- Betaine aldehyde + H2O + NAD+ → Glycine betaine + 2 H+ + NADH in the cytosol. Betaine-aldehyde dehydrogenase (EC 1.2.1.8), encoded by k141_79_45.
- L-Serine → 2-aminoprop-2-enoate + H2O + H+ in the cytosol. SERDA, encoded by k141_154_29.
- 2-aminoprop-2-enoate + H2O + H+ → Ammonium + Pyruvate in the cytosol. APDH, no gene assigned.
- L-Serine ⇌ D-Serine in the cytosol. Serine racemase (EC 5.1.1.10, 5.1.1.18), encoded by k141_144_17.
- L-Serine → H+ + Ammonia + Pyruvate in the cytosol. L-serine ammonia-lyase (EC 4.3.1.15, 4.3.1.17, 4.3.1.19), encoded by k141_158_219.

Genes: k141_79_45, k141_115_33, k141_156_40, k141_154_29, k141_144_17, k141_158_219

Subsystem: Glycine, serine and threonine metabolism